pfal_Ook (Chenmengpin/computational-biology): Pyruvate metabolism
Organism: Plasmodium falciparum 3D7
6 reactions and 4 genes.

1. acetyl-CoA synthetase (ACS), EC 6.2.1.1
   Acetate + ATP + CoenzymeA <-> Acetyl-CoA + AMP + Diphosphate  (cytosol)
   Genes: ACAS [PF3D7_0627800]

2. HCO3 equilibration reaction (HCO3E), EC 4.2.1.1
   CO2 + H2O <-> H+ + Bicarbonate  (cytosol)
   Genes: CA [PF3D7_1140000]

3. SBT Dt (SBT_Dt)
   D_Sorbitol [extracellular] <-> D_Sorbitol [cytosol]

4. Propionate-CoA ligase (ACCOALm), EC 6.2.1.17
   Propionate n C30 + ATP + CoenzymeA -> Propanoyl_CoA + AMP + Diphosphate  (cytosol)
   Genes: ACAS [PF3D7_0627800]

5. phosphoenolpyruvate carboxylase (PPC), EC 4.1.1.31
   CO2 + H2O + Phosphoenolpyruvate -> H+ + Oxaloacetate + Phosphate  (cytosol)
   Genes: PEPC [PF3D7_1426700]

6. phosphoenolpyruvate carboxykinase (PPCK), EC 4.1.1.49
   ATP + Oxaloacetate -> ADP + CO2 + Phosphoenolpyruvate  (cytosol)
   Genes: PEPCK [PF3D7_1342800]

Genes: ACAS, CA, PEPC, PEPCK